One subsystem of Path2Models BMID000000140308, a genome-scale metabolic model of Leptospira borgpetersenii serovar Hardjo-bovis (strain JB197): 13 reactions and 8 genes.
The model assigns no subsystems; reactions are grouped by the KEGG pathway of their KEGG reaction, so a group may be only a fragment of its pathway. Arrows are two-way because the pipeline did not curate directions.

- H(+) + hydrogen peroxide + Iminoaspartate <-> dioxygen + L-aspartate(1-) in the intracellular. L-aspartate:oxygen oxidoreductase (EC 1.4.3.16), encoded by LBJ_1708. KEGG R00481.
- H(+) + H(+) + Iminoaspartate + NADPH <-> L-aspartate(1-) + NADP(+) in the intracellular. L-aspartate:NADP+ oxidoreductase (deaminating) (EC 1.4.1.21), encoded by LBJ_1708. KEGG R07407.
- H(+) + H(+) + NADH(2-) + Iminoaspartate <-> L-aspartate(1-) + NAD(+) in the intracellular. L-aspartate:NAD+ oxidoreductase (deaminating) (EC 1.4.1.21), encoded by LBJ_1708. KEGG R07410.
- H2O + ATP + deamido-NAD(2-) + L-glutamine zwitterion <-> H(+) + diphosphate(3-) + AMP + NAD(+) + L-glutamate in the intracellular. Deamido-NAD+:L-glutamine amido-ligase (AMP-forming) (EC 6.3.1.5, 6.3.5.1), encoded by LBJ_2102. KEGG R00257.
- H(+) + ATP + beta-nicotinamide D-ribonucleotide <-> diphosphate(3-) + NAD(+) in the intracellular. ATP:nicotinamide-nucleotide adenylyltransferase (EC 2.7.7.1, 2.7.7.18), encoded by LBJ_2489. KEGG R00137.
- NADPH + NAD(+) <-> NADH(2-) + NADP(+) in the intracellular. NADPH:NAD+ oxidoreductase (EC 1.6.1.1, 1.6.1.2), encoded by LBJ_0040 or LBJ_2718. KEGG R00112.
- H(+) + NADP(+) + ADP <-> ATP + NAD(+) in the intracellular. ATP:NAD+ 2'-phosphotransferase (EC 2.7.1.23), encoded by LBJ_0040 or LBJ_2718. KEGG R00104.
- H(+) + diphosphate(3-) + AMP + NAD(+) <-> NH4(+) + ATP + deamido-NAD(2-) in the intracellular. deamido-NAD+:ammonia ligase (AMP-forming) (EC 6.3.1.5, 6.3.5.1), encoded by LBJ_2102. KEGG R00189.
- H(+) + nicotinate beta-D-ribonucleotide + ATP <-> diphosphate(3-) + deamido-NAD(2-) in the intracellular. ATP:nicotinamide-nucleotide adenylyltransferase (EC 2.7.7.1, 2.7.7.18), encoded by LBJ_2489. KEGG R03005.
- 2 H(+) + 5-phosphoribosyl diphosphate + quinolinate(2-) <-> diphosphate(3-) + CO(2) + nicotinate beta-D-ribonucleotide in the intracellular. Nicotinate-nucleotide:pyrophosphate phosphoribosyltransferase (carboxylating) (EC 2.4.2.19), encoded by LBJ_0841. KEGG R03348.
- nicotinate beta-D-ribonucleotide + H2O <-> beta-D-ribosylnicotinate + phosphate in the intracellular. Nicotinate D-ribonucleotide phosphohydrolase (EC 3.1.3.5), encoded by LBJ_2481. KEGG R03346.
- Iminoaspartate + glycerone phosphate <-> 2 H2O + quinolinate(2-) + phosphate in the intracellular. glycerone phosphate:iminosuccinate alkyltransferase (cyclizing) (EC 2.5.1.72), encoded by LBJ_0321. KEGG R04292.
- H2O + beta-nicotinamide D-ribonucleotide <-> beta-nicotinamide D-riboside + phosphate in the intracellular. Nicotinamide ribonucleotide phosphohydrolase (EC 3.1.3.5), encoded by LBJ_2481. KEGG R02323.

Genes: LBJ_1708, LBJ_0321, LBJ_0841, LBJ_2481, LBJ_2489, LBJ_2102, LBJ_0040, LBJ_2718

Subsystem: Nicotinate and nicotinamide metabolism